Vitamin B6 metabolism in Lacticaseibacillus rhamnosus
Subsystem of Lactobacillus rhamnosus strain 24 (Tjmoutinho/Lactobacillus), a genome-scale metabolic model of Lacticaseibacillus rhamnosus. It holds 6 reactions and 4 genes.
The model file names no subsystems; reactions are grouped by the subsystem or pathway that their identifiers have in BiGG, VMH, KEGG or MetaCyc, so a group may be only a fragment of its pathway.

reaction | equation | compartment | EC | gene rule | PMID
rxn01331_c: D-erythrose 4-phosphate:NAD+ oxidoreductase | H2O + NAD + D-Erythrose4-phosphate → NADH + 2 H+ + 4-Phosphoerythronate | cytosol | 1.2.1.72 | 47715__SBML_DOTCSBML_DOT__peg_._574 | -
rxn00124_c: ATP:pyridoxal 5'-phosphotransferase | ATP + Pyridoxal ⇌ ADP + Pyridoxal phosphate + H+ | cytosol | 2.7.1.35 | 47715__SBML_DOTCSBML_DOT__peg_._346 or 47715__SBML_DOTCSBML_DOT__peg_._735 | -
rxn03446_c: O-Phospho-4-hydroxy-L-threonine phospho-lyase (adding water) | H2O + 4-(Phosphonooxy)-threonine → Phosphate + 4-Hydroxy-L-threonine | cytosol | 4.2.3.1 | 47715__SBML_DOTCSBML_DOT__peg_._736 | -
rxn01396_c: ATP:pyridoxine 5'-phosphotransferase | ATP + Pyridoxol ⇌ ADP + H+ + Pyridoxine phosphate | cytosol | 2.7.1.-, 2.7.1.35 | 47715__SBML_DOTCSBML_DOT__peg_._346 or 47715__SBML_DOTCSBML_DOT__peg_._735 | -
rxn01807_c: ATP:pyridoxal 5'-phosphotransferase | ATP + PM ⇌ ADP + H+ + Pyridoxamine phosphate | cytosol | 2.7.1.35 | 47715__SBML_DOTCSBML_DOT__peg_._346 or 47715__SBML_DOTCSBML_DOT__peg_._735 | -
rxn05144_c: Pyridoxal 5-phosphate synthase | L-Glutamine + Glyceraldehyde3-phosphate + D-Ribulose5-phosphate → 3 H2O + Phosphate + Pyridoxal phosphate + L-Glutamate + H+ | cytosol | - | - | -

Genes: 47715__SBML_DOTCSBML_DOT__peg_._574, 47715__SBML_DOTCSBML_DOT__peg_._346, 47715__SBML_DOTCSBML_DOT__peg_._735, 47715__SBML_DOTCSBML_DOT__peg_._736